Butanoate metabolism - Streptococcus iniae YSFST01-82
KEGG pathway siz00650
Organism: Streptococcus iniae YSFST01-82 (Prokaryotes > Bacteria > Bacilli > Streptococcus)
The steps and any description are KEGG's general ones. This genome's genes are matched to them by orthology.
Class: Metabolism > Carbohydrate metabolism

Reactions
* Acetoacetyl-CoA + Acetyl-CoA => (S)-3-Hydroxy-3-methylglutaryl-CoA. (S)-3-Hydroxy-3-methylglutaryl-CoA + CoA <=> Acetyl-CoA + H2O + Acetoacetyl-CoA (R01978, EC 2.3.3.10). Catalysed by hydroxymethylglutaryl-CoA synthase: SI82_05475.
* Succinate semialdehyde => Succinate. Succinate semialdehyde + NAD+ + H2O <=> Succinate + NADH + H+ (R00713, EC 1.2.1.16). Catalysed by succinate-semialdehyde dehydrogenase / glutarate-semialdehyde dehydrogenase: SI82_04175.
* Succinate semialdehyde => Succinate. Succinate semialdehyde + NADP+ + H2O <=> Succinate + NADPH + H+ (R00714, EC 1.2.1.16, 1.2.1.79). Catalysed by succinate-semialdehyde dehydrogenase / glutarate-semialdehyde dehydrogenase: SI82_04175.
* Pyruvate => Acetyl-CoA. Acetyl-CoA + Formate <=> CoA + Pyruvate (R00212, EC 2.3.1.54). Catalysed by formate C-acetyltransferase: SI82_08715.
* Pyruvate => Acetyl-CoA. 2 Reduced ferredoxin + Acetyl-CoA + CO2 + 2 H+ <=> 2 Oxidized ferredoxin + Pyruvate + CoA (R01196, EC 1.2.7.1). Catalysed by pyruvate-ferredoxin/flavodoxin oxidoreductase: SI82_01420.
* Butanal => Butanoyl-CoA. Butanal + CoA + NAD+ <=> Butanoyl-CoA + NADH + H+ (R01172, EC 1.2.1.10). Catalysed by acetaldehyde dehydrogenase (acetylating): SI82_01400; acetaldehyde dehydrogenase / alcohol dehydrogenase: SI82_01345, SI82_00370.
* (S)-3-Hydroxybutanoyl-CoA <=> Acetoacetyl-CoA. (S)-3-Hydroxybutanoyl-CoA + NAD+ <=> Acetoacetyl-CoA + NADH + H+ (R01975, EC 1.1.1.35). Catalysed by 3-hydroxyacyl-CoA dehydrogenase: SI82_03620.
* Glutaconyl-1-CoA => Crotonoyl-CoA. Glutaconyl-1-CoA <=> Crotonoyl-CoA + CO2 (R03028, EC 1.3.8.6, 7.2.4.5). Catalysed by carboxybiotin decarboxylase: SI82_02060; glutaconyl-CoA/methylmalonyl-CoA decarboxylase subunit gamma: SI82_02055.
